SRR9275195.asm1 (Gibbons-Lab/2021_microbiome_course_data), a genome-scale metabolic model of an organism or community that the file does not name: subsystems with one or two reactions
The model file names no subsystems; reactions are grouped by the subsystem or pathway that their identifiers have in BiGG, VMH, KEGG or MetaCyc, so a group may be only a fragment of its pathway.

1 2 Propanediol Catabolism
1. R Propane 1 2 diol dehydratase (12PPDRDH)
   (R)-Propane-1,2-diol -> H2O + Propanal  (cytosol)

Pantothenate and CoA biosynthesis
1. 2-dehydropantoate formaldehyde-lyase (3-methyl-2-oxobutanoate-forming) (2DHPFALDL), EC 2.1.2.11, 4.1.2.12
   2-Dehydropantoate <-> 3-Methyl-2-oxobutanoate + Formaldehyde  (cytosol)

Ubiquinone and other terpenoid-quinone biosynthesis
1. 2 succinyl 6 hydroxy 2 4 cyclohexadiene 1 carboxylate synthase (2S6HCCi), EC 2.2.1.9, 2.5.1.64, 4.1.1.71, 4.1.3.-, 4.2.99.20
   2-Oxoglutarate + H+ + Isochorismate <-> 2-Succinyl-6-hydroxy-2,4-cyclohexadiene-1-carboxylate + CO2 + Pyruvate  (cytosol)
2. R05611 (OPP)
   All-trans-Heptaprenyl diphosphate + Isopentenyl diphosphate -> All-trans-Octaprenyl diphosphate + Diphosphate  (cytosol)

Benzoate degradation
1. 3-oxoadipyl-CoA thiolase (3OXCOAT), EC 2.3.1.16, 2.3.1.174
   CoA + 3-Oxoadipyl-CoA -> Acetyl-CoA + Succinyl-CoA  (cytosol)

Urea cycle and metabolism of amino groups
1. 4-Aminobutyraldehyde:NAD+ oxidoreductase (4ABUTD), EC 1.2.1.3
   4-Aminobutanal + H2O + NADP+ <-> 4-Aminobutanoate + 2 H+ + NADPH  (cytosol)
   Genes: k141_45_166

Aromatic Acid Breakdown
1. Aldehyde dehydrogenase  4 hydroxyphenylacetaldehyde  NAD (4HALDD), EC 1.2.1.53
   4-Hydroxyphenylacetaldehyde + H2O + NAD+ <-> 4-Hydroxyphenylacetate + 2 H+ + NADH  (cytosol)
   Genes: k141_45_166

Aminosugars metabolism
1. Phosphoacetylglucosamine mutase (ACGAMPM), EC 5.4.2.3
   N-Acetyl-D-glucosamine 6-phosphate <-> N-Acetyl-D-glucosamine 1-phosphate  (cytosol)
   Genes: k141_35_15

Riboflavin metabolism
1. Acid phosphatase (FMN) (ACP1_FMN), EC 3.1.3.102, 3.1.3.2
   FMN C17H19N4O9P + H2O -> Phosphate + Riboflavin C17H20N4O6  (cytosol)
   Genes: k141_29_11
2. Diaminohydroxyphosphoribosylaminopyrimidine deaminase (DHPPDA)
   2 5 Diamino 6 hydroxy 4 5 phosphoribosylamino pyrimidine + H2O + H+ -> 5-Amino-6-(5'-phosphoribosylamino)uracil + Ammonium  (cytosol)
   Genes: k141_8_10

Selenoamino acid metabolism
1. O3-Acetyl-L-serine acetate-lyase (adding hydrogen sulfide), cytosol (ACSERL), EC 2.5.1.47
   O-Acetyl-L-serine + Selenide -> Acetate + Selenocysteine  (cytosol)
   Genes: k141_45_200
2. Selenocysteine lyase (nadph) (SELCYSLY3)
   NADPH + Selenocysteine -> L-Alanine + NADP+ + Selenide  (cytosol)
   Genes: k141_51_66

Alternate Carbon, Butanediol Metabolism
1. Acetoin dehydrogenase (ACTD2)
   R Acetoin + CoA + NAD+ -> Acetaldehyde + Acetyl-CoA + H+ + NADH  (cytosol)
   Genes: k141_6_12

Pyruvate Met
1. Acylphosphatase (2) (ACYP_2), EC 3.6.1.7
   Acetyl phosphate + H2O -> Acetate + H+ + Phosphate  (cytosol)
   Genes: k141_3_158

Lysine biosynthesis
1. E N-acetyl-L,L-diaminopimelate aminotransferase (ADAPAT), EC 2.6.1.-
   L-Glutamate + N-Acetyl-L-2-amino-6-oxopimelate <-> 2-Oxoglutarate + N6-Acetyl-LL-2,6-diaminoheptanedioate  (cytosol)
   Genes: k141_45_103
2. N-acetyl-L,L-diaminopimelate deacetylase (DAPDA), EC 3.5.1.47
   H2O + N6-Acetyl-LL-2,6-diaminoheptanedioate <-> LL-2,6-Diaminoheptanedioate + Acetate  (cytosol)
   Genes: k141_36_10

aminophosphonate metabolism
1. 2 aminoethylphosphonate pyruvate transaminase (AEPPYRTA), EC 2.6.1.37
   2-Aminoethylphosphonate + Pyruvate -> Phosphonoacetaldehyde + L-Alanine + H+  (cytosol)

Coenzymes and prosthetic groups
1. 4 amino 5 hydroxymethyl 2 methylpyrimidine synthetase (AHMMPS_1)
   5-amino-1-(5-phospho-D-ribosyl)imidazole + H2O -> 4-Amino-5-hydroxymethyl-2-methylpyrimidine + Glycolaldehyde + 0.5 O2 + Phosphate  (cytosol)
   Genes: k141_11_80

Amino acid metabolism: Cysteine and Methionine metabolism
1. O-aceytlhomoserine thiol lyase (AHSERL2_1)
   O Acetyl L homoserine + Hydrogen sulfide -> Acetate + L-Homocysteine + H+  (cytosol)
   Genes: k141_36_32

IMP Biosynthesis
1. Phosphoribosylaminoimidazole carboxylase (AIRCr), EC 4.1.1.21
   5-amino-1-(5-phospho-D-ribosyl)imidazole + CO2 <-> 5-amino-1-(5-phospho-D-ribosyl)imidazole-4-carboxylate + H+  (cytosol)
   Genes: k141_45_171 or k141_45_172 or (k141_45_171 and k141_45_172)

Stickland Reaction
1. Branched-chain-amino-acid transaminase (ILETA2)
   (S)-3-Methyl-2-oxopentanoate + L-Glutamate <-> 2-Oxoglutarate + L-Isoleucine  (cytosol)
   Genes: k141_51_83
2. D-alanine transaminase (ALATA_D), EC 2.6.1.21
   2-Oxoglutarate + D-Alanine <-> D-Glutamate + Pyruvate  (cytosol)
   Genes: k141_3_10

Glycerolipid metabolism
1. Alcohol dehydrogenase  glycerol  NADP (ALCD19y), EC 1.1.1.2, 1.1.1.21, 1.1.1.372, 1.1.1.72
   D-Glyceraldehyde + H+ + NADPH <-> Glycerol + NADP+  (cytosol)
   Genes: k141_10_72 or k141_29_5 or k141_3_160 or k141_45_154 or k141_4_24 or k141_9_6
2. D-Glyceraldehyde dehydrogenase (GLYALDDr), EC 1.2.1.3
   D-Glyceraldehyde + H2O + NAD+ -> (R)-Glycerate + 2 H+ + NADH  (cytosol)
   Genes: k141_45_166

Tryptophan metabolism
1. Aldehyde dehydrogenase (indole-3-acetaldehyde, NAD) (ALDD20x), EC 1.2.1.3
   H2O + Indole 3 acetaldehyde + NAD+ -> 2 H+ + Indole 3 acetate + NADH  (cytosol)
   Genes: k141_45_166
2. Tryptophan transaminase (TRPTA), EC 2.6.1.27
   2-Oxoglutarate + L-Tryptophan <-> L-Glutamate + Indolepyruvate  (cytosol)
   Genes: k141_20_15 or k141_21_50 or k141_45_185 or k141_9_28

Other Amino Acid Metabolism
1. Amidase (AMID4), EC 3.5.1.4
   Acetamide + H2O -> Acetate + Ammonium  (cytosol)
   Genes: k141_14_18 or k141_43_72
2. Choline dehydrogenase (CHOLD), EC 1.1.1.1
   Choline + NAD+ -> Betaine aldehyde + H+ + NADH  (cytosol)
   Genes: k141_10_72 or k141_29_5

Phenylalanine, tyrosine and tryptophan biosynthesis
1. Anthranilate synthase 2 (ANS2), EC 4.1.3.27
   Chorismate + Ammonium -> Anthranilate + H2O + H+ + Pyruvate  (cytosol)
   Genes: k141_21_92 or k141_34_101 or (k141_21_92 and k141_34_101)

beta-Alanine metabolism
1. B alanine pyruvate aminotransferase (APATr), EC 2.6.1.18
   Beta-Alanine + Pyruvate <-> L-Alanine + Malonate semialdehyde  (cytosol)
   Genes: k141_21_55

Cofactor and Prosthetic Group Biosynthesis, Pantothenate and CoA Biosynthesis
1. ATP:pantetheine-4'-phosphate adenylyltransferase (APPAT), EC 2.7.7.3
   ATP + H+ + Pantetheine 4'-phosphate -> Dephospho-CoA + Diphosphate  (cytosol)
   Genes: k141_43_69

Alternate Carbon and Nitrogen source, Dipeptide Metabolism
1. Beta Alaninamide amidohydrolase (BALAMDAH)
   Beta Alaninamide + H2O -> Beta-Alanine + Ammonium  (cytosol)
   Genes: k141_43_72

Cell Envelope Biosynthesis, Cellulose Metabolism
1. Beta glucosidase  periplasmic (BGLApp)
   Cellobiose + H2O -> 2 D-Glucose  (periplasm)
   Genes: k141_20_30

Other function
1. Choline dehydrogenase  FAD dependent (CHOLD2), EC 1.1.99.1
   Choline + FAD -> Betaine aldehyde + FADH2  (cytosol)
   Genes: k141_4_30

Carbon metabolism
1. MNXR26399 (COCO2)
   Carbon monoxide + 2 Oxidized ferredoxin + H2O <-> CO2 + 2 Reduced ferredoxin + 2 H+  (cytosol)

Alternate Carbon and Nitrogen source, D Amino acids Metabolism
1. Methionine racemase (DLMETR)
   L-Methionine <-> D-Methionine  (cytosol)
2. D Amino acid dehydrogenase  D met (DAAD4)
   FAD + H2O + D-Methionine -> 2-keto-4-methylthiobutyrate + FADH2 + Ammonium  (cytosol)

Alternate Carbon and Nitrogen source, Ectoine Metabolism
1. DABA aminotransferase (DABAAT2)
   L-2,4-Diaminobutanoate + 2-Oxoglutarate + H+ <-> L-Aspartate 4-semialdehyde + L-Glutamate  (cytosol)
   Genes: k141_21_55

One carbon pool by folate
1. Dihydrofolate reductase (NAD+) (DHFR2i), EC 1.5.1.3
   7,8-Dihydrofolate + H+ + NADH -> NAD+ + 5,6,7,8-Tetrahydrofolate  (cytosol)
   Genes: k141_29_13
2. Glycine cleavage complex (GCCb), EC 2.1.2.10
   S Aminomethyldihydrolipoylprotein CH6NS2X + 5,6,7,8-Tetrahydrofolate -> Dihydrolipolprotein H2S2X + 5,10-Methylenetetrahydrofolate + Ammonium  (cytosol)

Alternate Carbon, Ascorbate and Aldarate Metabolism
1. 2 5 diketo D gluconate reductase (DKGLCNR3)
   2,5-diketo-D-gluconate + H+ + NADPH -> 2-Dehydro-D-gluconate + NADP+  (cytosol)
   Genes: k141_4_24

Methionine Salvage
1. Enolase-phosphatase E1 (ENOPH), EC 3.1.3.77
   2,3-diketo-5-methylthio-1-phosphopentane + H2O -> 1,2-Dihydroxy-5-(methylthio)pent-1-en-3-one + Phosphate  (cytosol)

Membrane bioenergetics
1. FMN reductase  NADPH dependent (FMNRy)
   FMN C17H19N4O9P + H+ + NADPH -> Flavin mononucleotide reduced C17H21N4O9P + NADP+  (cytosol)

Cholesterol metabolism
1. Farnesyltranstransferase (FRTT), EC 2.5.1.29
   Farnesyl diphosphate + Isopentenyl diphosphate -> Geranylgeranyl diphosphate + Diphosphate  (cytosol)
   Genes: k141_11_66 or k141_3_15
2. Hydroxymethylglutaryl CoA synthase (HMGCOAS), EC 2.3.3.10
   Acetoacetyl-CoA + Acetyl-CoA + H2O -> CoA + H+ + Hydroxymethylglutaryl CoA  (cytosol)

Energy Production and Conversion
1. Glyceraldehyde-3-phosphate dehydrogenase (GAPD_1)
   Glyceraldehyde 3-phosphate + NAD+ + Phosphate -> 3-Phospho-D-glyceroyl phosphate + NADH + H+  (cytosol)
   Genes: k141_3_87

Glucan Metabolism
1. Glucan hydrolysis by beta-1,4- and beta-1,3 glucosidase (GLS)
   Beta-1,3/1,4-glucan (Barley, n=4, Glc beta1->3,4 Glc) + 3 H2O -> 4 D-Glucose  (cytosol)
   Genes: k141_20_30 or k141_20_41
2. Glucan hydrolysis by beta-1,4- and beta-1,3 glucosidase (GLS2)
   Beta-1,3/1,4-glucan (Barley, n=6, Glc beta1->3,4 Glc) + 5 H2O -> 6 D-Glucose  (cytosol)
   Genes: k141_20_30 or k141_20_41

Glutathione metabolism
1. Glutathione peridoxase (GTHPi), EC 1.11.1.9
   2 Reduced glutathione + Hydrogen peroxide -> Oxidized glutathione + 2 H2O  (cytosol)
   Genes: k141_21_62

Hydrogen production
1. Bidirectional [NiFe] Hydrogenase (H2ASE_syn), EC 1.12.1.3, 1.12.1.5
   H+ + NADPH <-> Hydrogen + NADP+  (cytosol)

Phenylacetyl-CoA pathway
1. 3-hydroxyadipyl-CoA dehydrogenase (HADPCOADH)
   (3S)-3-Hydroxyadipyl-CoA -> Hydrogen + 3-Oxoadipyl-CoA  (cytosol)
   Genes: k141_11_24

Sulfite metabolism
1. 3-Mercaptopyruvate:Cyanide Sulfurtransferase (HMR_6515)
   Mercaptopyruvate + Sulfite -> Pyruvate + Thiosulfate  (cytosol)

Citrate cycle (TCA cycle)
1. Isocitrate dehydrogenase (NAD) (ICDHx), EC 1.1.1.286, 1.1.1.41
   Isocitrate + NAD+ <-> 2-Oxoglutarate + CO2 + NADH  (cytosol)
   Genes: k141_35_49

Fatty acid elongation
1. B-ketoacyl synthetase (palmitate, n-C16:0) (KAS8), EC 2.3.1.41, 2.3.1.85
   Acetyl-CoA + 20 H+ + 7 Malonyl CoA + 14 NADPH -> 7 CO2 + 8 CoA + 6 H2O + Hexadecanoate (n-C16:0) + 14 NADP+  (cytosol)
   Genes: k141_21_162

L-alpha-aminoadipic acid (L-AAA) biosynthesis
1. R00457 (LAT)
   2-Oxoglutarate + L-Lysine <-> L 2 Aminoadipate 6 semialdehyde + L-Glutamate  (cytosol)

Laminarine Metabolism
1. Laminaribiase (LMN2)
   H2O + Laminaribiose -> 2 D-Glucose  (cytosol)
   Genes: k141_20_30 or k141_20_41

Mannan Metabolism
1. Mannase (MANA2)
   H2O + Mannotriose (beta-1,4) -> D-Mannose + Mannobiose (beta-1,4)  (cytosol)
2. Mannase (MANA1)
   H2O + Mannobiose (beta-1,4) -> 2 D-Mannose  (cytosol)

Alternate Carbon
1. Manose epimerase (MANE)
   D-Mannose <-> D-Glucose  (cytosol)
   Genes: k141_3_115

Terpenoid backbone biosynthesis
1. MECDPDH4E
   2-C-methyl-D-erythritol 2,4-cyclodiphosphate + Reduced ferredoxin + H+ <-> Oxidized ferredoxin + 1-hydroxy-2-methyl-2-(E)-butenyl 4-diphosphate + H2O  (cytosol)
   Genes: k141_11_63
2. 2C-methyl-D-erythritol 2,4 cyclodiphosphate dehydratase (MECDPDH_syn)
   2-C-methyl-D-erythritol 2,4-cyclodiphosphate + NADPH -> 1-hydroxy-2-methyl-2-(E)-butenyl 4-diphosphate + H2O + NADP+  (cytosol)
   Genes: k141_11_63

Inositol phosphate metabolism
1. 1D-myo-inositol-3-phosphate lyase (isomerizing) (MI3PS), EC 5.5.1.4
   D-Glucose 6-phosphate <-> 1D-myo-Inositol 3-phosphate  (cytosol)
2. 1D-myo-Inositol 3-phosphate phosphohydrolase (MI3PP), EC 3.1.3.25
   H2O + 1D-myo-Inositol 3-phosphate -> Myo-Inositol + Phosphate  (cytosol)
   Genes: k141_20_64

Propanoate metabolism
1. (S)-Methylmalonate semialdehyde:NAD+ oxidoreductase (CoA-propanoylating) (MMTSAO), EC 1.2.1.27
   CoA + (S)-Methylmalonate semialdehyde + NAD+ -> CO2 + NADH + Propanoyl-CoA  (cytosol)
2. Propionyl-CoA carboxylase (PPCOAC), EC 6.4.1.3
   ATP + Bicarbonate + Propanoyl-CoA -> ADP + H+ + (S)-Methylmalonyl-CoA + Phosphate  (cytosol)
   Genes: k141_54_8 or (k141_54_7 and k141_54_8)

Sulfur metabolism
1. Metanesulfonate reductase  NADPH2 (MSULR), EC 1.8.2.2
   Methanethiol + 3 H2O + 3 NADP+ <-> 4 H+ + Methanesulfonate + 3 NADPH  (cytosol)
2. PAPSSH, EC 3.6.2.2
   2 H+ + Adenosine 3',5'-bisphosphate + Sulfate <-> H2O + 3'-Phosphoadenylyl sulfate  (cytosol)

Channel-type facilitator
1. Nitrite transport, extracellular (NARK)
   Nitrite [cytosol] <-> Nitrite [extracellular space]
2. Cation Diffusion Facilitator (Cdf) Tcdb:2.A.4.2.3 (r2465_1)
   Zinc [extracellular space] -> Zinc [cytosol]
   Genes: k141_34_128

Other
1. Ammomnium proton dissociation (NH3c)
   H+ + Ammonia <-> Ammonium  (cytosol)
   Genes: none (spontaneous)

NO3 transport
1. Nitrate transport, extracellular (NO3t)
   Nitrate [extracellular space] <-> Nitrate [cytosol]

Biomass and maintenance functions
1. Nucleoside-triphosphatase (ATP) (NTP1), EC 3.6.1.15, 3.6.1.3, 3.6.1.5, 3.6.1.8, 3.6.3.1, 3.6.3.10, 3.6.3.11, 3.6.3.12, 3.6.3.14, 3.6.3.15, 3.6.3.16, 3.6.3.17, 3.6.3.18, 3.6.3.19, 3.6.3.2, 3.6.3.20, 3.6.3.21, 3.6.3.22, 3.6.3.23, 3.6.3.24, 3.6.3.25, 3.6.3.26, 3.6.3.27, 3.6.3.28, 3.6.3.29, 3.6.3.3, 3.6.3.30, 3.6.3.31, 3.6.3.32, 3.6.3.33, 3.6.3.34, 3.6.3.35, 3.6.3.36, 3.6.3.37, 3.6.3.38, 3.6.3.39, 3.6.3.4, 3.6.3.40, 3.6.3.41, 3.6.3.42, 3.6.3.43, 3.6.3.44, 3.6.3.46, 3.6.3.47, 3.6.3.48, 3.6.3.49, 3.6.3.5, 3.6.3.50, 3.6.3.51, 3.6.3.52, 3.6.3.53, 3.6.3.54, 3.6.3.6, 3.6.3.7, 3.6.3.8, 3.6.3.9, 3.6.4.1, 3.6.4.10, 3.6.4.11, 3.6.4.12, 3.6.4.13, 3.6.4.2, 3.6.4.3, 3.6.4.4, 3.6.4.5, 3.6.4.6, 3.6.4.7, 3.6.4.8, 3.6.4.9
   ATP + H2O -> ADP + H+ + Phosphate  (cytosol)
   Genes: k141_21_155
2. ATP maintenance requirement (ATPM), EC 3.6.1.15, 3.6.1.3, 3.6.1.5
   ATP + H2O -> ADP + H+ + Phosphate  (cytosol)

Nitrite metabolism
1. NTRARz
   Nitrate + Reduced thioredoxin -> H2O + Nitrite + Oxidized thioredoxin  (cytosol)
   Genes: k141_21_62

ORN transport
1. Ornithine transport via ABC system (ORNabc), EC 3.6.3.21
   ATP [cytosol] + H2O [cytosol] + Ornithine [extracellular space] -> ADP [cytosol] + H+ [cytosol] + Ornithine [cytosol] + Phosphate [cytosol]
   Genes: k141_11_44

Vitamin B6 metabolism
1. P52O
   2-Oxoglutarate + Pyridoxamine 5'-phosphate -> D-Glutamate + Pyridoxal 5'-phosphate  (cytosol)
2. Pyridoxine:NADP+ 4-oxidoreductase (PYDXOR), EC 1.1.1.65
   H+ + NADPH + Pyridoxal -> NADP+ + Pyridoxine  (cytosol)
   Genes: k141_43_78

TCA cycle
1. Pyruvate carboxylase (PC), EC 6.4.1.1
   ATP + Bicarbonate + Pyruvate -> ADP + H+ + Oxaloacetate + Phosphate  (cytosol)
   Genes: k141_54_7
2. Pyruvate dehydrogenase (dihydrolipoamide dehydrogenase) reversible (PDHcr), EC 1.8.1.4
   Dihydrolipoamide + NAD+ -> H+ + Lipoamide + NADH  (cytosol)
   Genes: k141_21_63 or k141_45_116

Phenylalanine metabolism
1. Phenethylamine oxidase (PEAMNO), EC 1.4.3.21, 1.4.3.22, 1.4.3.4, 1.4.3.6
   H2O + O2 + Phenethylamine -> Hydrogen peroxide + Ammonium + Phenylacetaldehyde  (cytosol)

Pyruvate metabolism/TCA Reactions
1. Phosphoenolpyruvate carboxylase (PEPC)
   Bicarbonate + Phosphoenolpyruvate -> Oxaloacetate + Phosphate  (cytosol)
   Genes: k141_21_78

Phosphonate and phosphate metabolism
1. PHHL2
   Phosphonoacetaldehyde + H2O + H+ + NAD+ -> NADH + Phosphonoacetate  (cytosol)
   Genes: k141_45_166
2. PHHL
   H2O + Phosphonoacetate <-> Acetate + 3 H+ + Phosphate  (cytosol)

Calvin cycle/Pentose phosphate pathway
1. Phosphoketolase (fructose-6-phosphate utilizing) (PKETF)
   D-Fructose 6-phosphate + Phosphate -> Acetyl phosphate + D-Erythrose 4-phosphate + H2O  (cytosol)
   Genes: k141_36_4

Inorganic polyphosphates metabolism
1. Polyphosphate utilization  GDP dependent (PPK50_B)
   47 GDP + Polyphosphate 50 -> 47 GTP + Inorganic triphosphate  (cytosol)
   Genes: k141_30_32
2. Polyphosphate kinase  PolyP synthesis (PPK50r)
   47 ATP + Inorganic triphosphate <-> 47 ADP + Polyphosphate 50  (cytosol)
   Genes: k141_30_32

Translation
1. Pseudouridylate synthase (PSUDS)
   Alpha-D-Ribose 5-phosphate + Uracil -> H2O + Pseudouridine 5 phosphate  (cytosol)
   Genes: k141_11_89 or k141_35_2

Raffinose Metabolism
1. Raffinose hydrolyzing enzyme (RAFH), EC 3.2.1.26
   H2O + Raffinose -> D-Fructose + Melibiose  (cytosol)
   Genes: k141_11_70

Alternate Carbon source
1. Raffinose hydrolase (RAFHpp), EC 3.2.1.26
   H2O + Raffinose -> D-Fructose + Melibiose  (periplasm)
   Genes: k141_11_70

Oxidoreduction of electron transfer metabolites
1. Succinyl-coA reductase (NADPH) (SSCOARy), EC 1.2.1.76
   H+ + NADPH + Succinyl-CoA <-> CoA + NADP+ + Succinic semialdehyde  (cytosol)
   Genes: k141_10_72

Thiamin Biosynthesis
1. THZSN
   L-Cysteine + 1-deoxy-D-xylulose + L-Tyrosine -> 4-Hydroxy-benzyl alcohol + 4-Methyl-5-(2-hydroxyethyl)-thiazole + CO2 + H2O + 2 H+ + Ammonium + Pyruvate  (cytosol)
   Genes: k141_45_96

Aminosugar metabolism
1. UDP-N-acetyl-D-glucosamine 2-epimerase (Hydrolysis) (UAG2EMA), EC 3.2.1.183, 5.1.3.14, 5.1.3.7
   H2O + UDP-N-acetyl-D-glucosamine <-> N-Acetyl-D-mannosamine + H+ + UDP  (cytosol)
   Genes: k141_4_43
2. UDP-N-acetylglucosamine 4-epimerase (UAG4Ei), EC 5.1.3.2, 5.1.3.7
   UDP-N-acetyl-D-glucosamine <-> UDP-N-acetyl-D-galactosamine  (cytosol)
   Genes: k141_10_5

Peptidoglycan Metabolism
1. UDP-N-acetylglucosamine-N-acetylmuramyl-(pentapeptide)pyrophosphoryl-undecaprenol N-acetylglucosamine transferase (UAGPT2), EC 2.4.1.227
   Undecaprenyl-diphospho-N-acetylmuramoyl-L-alanyl-gamma-D-glutamyl-L-lysyl-D-alanyl-D-alanine + UDP-N-acetyl-D-glucosamine -> H+ + Undecaprenyl-diphospho-N-acetylmuramoyl-(N-acetylglucosamine)-L-alanyl-gamma-D-glutamyl-L-lysyl-D-alanyl-D-alanine + UDP  (cytosol)
   Genes: k141_3_128